A KEGG organism pathway
Organism: Pseudolabrys taiwanensis (Prokaryotes > Bacteria > Alphaproteobacteria > Pseudolabrys) (part 5 of 8)
Genes are placed on KEGG's reference pathway by orthology. The organism may not use every step.

Reaction sequence 77
(3) (S)-1-Pyrroline-5-carboxylate <=> L-Proline. L-Proline + NAD+ <=> (S)-1-Pyrroline-5-carboxylate + NADH + H+ (R01248, EC 1.5.1.2). Catalysed by pyrroline-5-carboxylate reductase: DW352_23715. Alternatively: Reaction R01251 (DW352_23715), as in step 4 of reaction sequence 35.
(4) L-Proline <=> (S)-1-Pyrroline-5-carboxylate. Reaction R01253 (DW352_15420), as in step 1 of reaction sequence 45.

Reaction sequence 78 (genes listed for only part of it)
(1) D-Ribulose 5-phosphate <=> D-Arabinose 5-phosphate. D-Arabinose 5-phosphate <=> D-Ribulose 5-phosphate (R01530, EC 5.3.1.13). Catalysed by arabinose-5-phosphate isomerase: DW352_26480.
(2) D-Arabinose 5-phosphate <=> 3-Deoxy-D-manno-octulosonate 8-phosphate. 3-Deoxy-D-manno-octulosonate 8-phosphate + Orthophosphate <=> Phosphoenolpyruvate + D-Arabinose 5-phosphate + H2O (R03254, EC 2.5.1.55). Catalysed by 2-dehydro-3-deoxyphosphooctonate aldolase (KDO 8-P synthase): DW352_04645.
(3) 3-Deoxy-D-manno-octulosonate 8-phosphate <=> 3-Deoxy-D-manno-octulosonate. Reaction R03350. No gene is listed for this step.
(4) 3-Deoxy-D-manno-octulosonate <=> CMP-3-deoxy-D-manno-octulosonate. CTP + 3-Deoxy-D-manno-octulosonate <=> Diphosphate + CMP-3-deoxy-D-manno-octulosonate (R03351, EC 2.7.7.38). Catalysed by 3-deoxy-manno-octulosonate cytidylyltransferase (CMP-KDO synthetase): DW352_15960.

Reaction sequence 79 (genes listed for only part of it)
(1) Pyruvate <=> (R)-2-Methylmalate. Reaction R07399. No gene is listed for this step.
(2) (R)-2-Methylmalate <=> 2-Methylmaleate. (R)-2-Methylmalate <=> 2-Methylmaleate + H2O (R03896, EC 4.2.1.35). Catalysed by 3-isopropylmalate/(R)-2-methylmalate dehydratase large subunit: leuC; 3-isopropylmalate/(R)-2-methylmalate dehydratase small subunit: leuD.
(3) 2-Methylmaleate <=> D-erythro-3-Methylmalate. 2-Methylmaleate + H2O <=> D-erythro-3-Methylmalate (R03898, EC 4.2.1.35). Catalysed by 3-isopropylmalate/(R)-2-methylmalate dehydratase large subunit: leuC; 3-isopropylmalate/(R)-2-methylmalate dehydratase small subunit: leuD.
(4) D-erythro-3-Methylmalate <=> 2-Oxobutanoate. 2-Oxobutanoate + CO2 + NADH + H+ <=> D-erythro-3-Methylmalate + NAD+ (R00994, EC 1.1.1.85). Catalysed by 3-isopropylmalate dehydrogenase: leuB.

Reaction sequence 80 (genes listed for only part of it)
(1) Catechol <=> cis,cis-Muconate. Catechol + Oxygen <=> cis,cis-Muconate (R00817, EC 1.13.11.1). Catalysed by catechol 1,2-dioxygenase: DW352_23660.
(2) cis,cis-Muconate <=> (S)-5-Oxo-2,5-dihydrofuran-2-acetate (R06989, EC 5.5.1.1). Catalysed by muconate cycloisomerase: DW352_15230.
(3) (S)-5-Oxo-2,5-dihydrofuran-2-acetate <=> 2-Oxo-2,3-dihydrofuran-5-acetate. Reaction R06990. No gene is listed for this step.
(4) 2-Oxo-2,3-dihydrofuran-5-acetate <=> 3-Oxoadipate. 2-Oxo-2,3-dihydrofuran-5-acetate + H2O <=> 3-Oxoadipate (R02991, EC 3.1.1.24). Catalysed by 3-oxoadipate enol-lactonase: pcaD (DW352_01535), DW352_25845.

Reaction sequence 81
(1) Phthalate <=> cis-4,5-Dihydroxycyclohexa-1(6),2-diene-1,2-dicarboxylate. Phthalate + Oxygen + NADH + H+ <=> cis-4,5-Dihydroxycyclohexa-1(6),2-diene-1,2-dicarboxylate + NAD+ (R03630, EC 1.14.12.7). Catalysed by phthalate 4,5-dioxygenase: DW352_11865, DW352_18640.
(2) cis-4,5-Dihydroxycyclohexa-1(6),2-diene-1,2-dicarboxylate <=> 4,5-Dihydroxyphthalate. cis-4,5-Dihydroxycyclohexa-1(6),2-diene-1,2-dicarboxylate + NAD+ <=> 4,5-Dihydroxyphthalate + NADH + H+ (R05275, EC 1.3.1.64). Catalysed by phthalate 4,5-cis-dihydrodiol dehydrogenase: DW352_18645.
(3) 4,5-Dihydroxyphthalate <=> 3,4-Dihydroxybenzoate. 4,5-Dihydroxyphthalate <=> 3,4-Dihydroxybenzoate + CO2 (R01635, EC 4.1.1.55). Catalysed by 4,5-dihydroxyphthalate decarboxylase: DW352_00425, DW352_07250, DW352_21475.

Reaction sequence 82 (genes listed for only part of it)
(1) Acetyl-CoA <=> Acetoacetyl-CoA. Reaction R00238 (DW352_12400, DW352_14740, DW352_15450, DW352_16955, DW352_17140), as in step 28 of reaction sequence 49.
(2) Acetoacetyl-CoA + Acetyl-CoA <=> (S)-3-Hydroxy-3-methylglutaryl-CoA. Reaction R01978. No gene is listed for this step.
(3) (S)-3-Hydroxy-3-methylglutaryl-CoA <=> Acetoacetate + Acetyl-CoA. Reaction R01360. No gene is listed for this step.
(4) Acetoacetate <=> (R)-3-Hydroxybutanoate. (R)-3-Hydroxybutanoate + NAD+ <=> Acetoacetate + NADH + H+ (R01361, EC 1.1.1.30). Catalysed by 3-hydroxybutyrate dehydrogenase: DW352_13920, DW352_17035.
(5) From the product of step 3: Acetoacetate <=> Acetone. Acetoacetate <=> Acetone + CO2 (R01366, EC 4.1.1.4). Catalysed by acetoacetate decarboxylase: DW352_13915.

Reaction sequence 83 (genes listed for only part of it)
(1) S,S-Dimethyl-beta-propiothetin <=> 3-(Methylthio)propanoate. Reaction R10333. No gene is listed for this step.
(2) 3-(Methylthio)propanoate <=> 3-(Methylthio)propanoyl-CoA. ATP + 3-(Methylthio)propanoate + CoA <=> AMP + Diphosphate + 3-(Methylthio)propanoyl-CoA (R10820, EC 6.2.1.44). Catalysed by 3-(methylthio)propionyl---CoA ligase: DW352_23455, DW352_24710.
(3) 3-(Methylthio)propanoyl-CoA <=> 3-(Methylthio)acryloyl-CoA. 3-(Methylthio)propanoyl-CoA + Acceptor <=> 3-(Methylthio)acryloyl-CoA + Reduced acceptor (R11130, EC 1.3.99.41). Catalysed by 3-(methylsulfanyl)propanoyl-CoA dehydrogenase: DW352_10840, DW352_14780.
(4) 3-(Methylthio)acryloyl-CoA <=> Methanethiol + Acetaldehyde. 3-(Methylthio)acryloyl-CoA + 2 H2O <=> Acetaldehyde + Methanethiol + CoA + CO2 (R10936, EC 4.2.1.155). Catalysed by (methylthio)acryloyl-CoA hydratase: DW352_17125.

Reaction sequence 84 (genes listed for only part of it)
(1) 1,6-Anhydro-N-acetyl-beta-muramate <=> N-Acetylmuramic acid 6-phosphate. ATP + 1,6-Anhydro-N-acetyl-beta-muramate + H2O <=> ADP + N-Acetylmuramic acid 6-phosphate (R12755, EC 2.7.1.170). Catalysed by anhydro-N-acetylmuramic acid kinase: DW352_07645.
(2) N-Acetylmuramic acid 6-phosphate <=> N-Acetylmuramate. Reaction R11785. No gene is listed for this step.
(3) N-Acetylmuramate <=> N-Acetylmuramic acid alpha-1-phosphate. N-Acetylmuramate + ATP <=> N-Acetylmuramic acid alpha-1-phosphate + ADP (R11024, EC 2.7.1.221). Catalysed by N-acetylmuramate 1-kinase: DW352_18690.
(4) N-Acetylmuramic acid alpha-1-phosphate <=> UDP-N-acetylmuramate. N-Acetylmuramic acid alpha-1-phosphate + UTP <=> UDP-N-acetylmuramate + Diphosphate (R11025, EC 2.7.7.99). Catalysed by N-acetyl-alpha-D-muramate 1-phosphate uridylyltransferase: DW352_18685.

Reaction sequence 85 (genes listed for only part of it)
(1) Dimethylallyl diphosphate + Isopentenyl diphosphate <=> Geranyl diphosphate. Dimethylallyl diphosphate + Isopentenyl diphosphate <=> Diphosphate + Geranyl diphosphate (R01658, EC 2.5.1.1). Catalysed by farnesyl diphosphate synthase: DW352_17000.
(2) Geranyl diphosphate + Isopentenyl diphosphate <=> trans,trans-Farnesyl diphosphate. Geranyl diphosphate + Isopentenyl diphosphate <=> Diphosphate + trans,trans-Farnesyl diphosphate (R02003, EC 2.5.1.10). Catalysed by farnesyl diphosphate synthase: DW352_17000.
(3) trans,trans-Farnesyl diphosphate + Isopentenyl diphosphate <=> Geranylgeranyl diphosphate. Reaction R02061. No gene is listed for this step.

Reaction sequence 86 (genes listed for only part of it)
(1) L-Methionine <=> S-Adenosyl-L-methionine. Orthophosphate + Diphosphate + S-Adenosyl-L-methionine <=> ATP + L-Methionine + H2O (R00177, EC 2.5.1.6). Catalysed by S-adenosylmethionine synthetase: DW352_17605.
(2) S-Adenosyl-L-methionine <=> S-Adenosyl-L-homocysteine. Reaction R04858. No gene is listed for this step.
(3) S-Adenosyl-L-homocysteine <=> L-Homocysteine. S-Adenosyl-L-homocysteine + H2O <=> Adenosine + L-Homocysteine (R00192, EC 3.13.2.1). Catalysed by adenosylhomocysteinase: DW352_16135.
(4) L-Serine + L-Homocysteine <=> L-Cystathionine. Reaction R01290. No gene is listed for this step.

Reaction sequence 87 (genes listed for only part of it)
(1) L-Arginine <=> Agmatine. Reaction R00566. No gene is listed for this step.
(2) Agmatine <=> Putrescine. Reaction R01157. No gene is listed for this step.
(3) New starting compound: S-Adenosyl-L-methionine <=> S-Adenosylmethioninamine. S-Adenosyl-L-methionine + H+ <=> S-Adenosylmethioninamine + CO2 (R00178, EC 4.1.1.50). Catalysed by S-adenosylmethionine decarboxylase: speD (DW352_08095).
(4) S-Adenosylmethioninamine + Putrescine <=> Spermidine. S-Adenosylmethioninamine + Putrescine <=> 5'-Methylthioadenosine + Spermidine (R01920, EC 2.5.1.16). Catalysed by spermidine synthase: DW352_08090.

Reaction sequence 88 (genes listed for only part of it)
(1) alpha-D-Glucose <=> alpha-D-Glucose 6-phosphate. Reaction R01786 or R02189. No gene is listed for this step.
(2) alpha-D-Glucose 6-phosphate <=> D-Glucose 1-phosphate. D-Glucose 1-phosphate <=> alpha-D-Glucose 6-phosphate (R00959, EC 5.4.2.2). Catalysed by phosphomannomutase / phosphoglucomutase: DW352_15975.
(3) D-Glucose 1-phosphate <=> UDP-glucose. UTP + D-Glucose 1-phosphate <=> Diphosphate + UDP-glucose (R00289, EC 2.7.7.9). Catalysed by UTP--glucose-1-phosphate uridylyltransferase: galU (DW352_22905).

Reaction sequence 89
(1) Starch <=> D-Glucose 1-phosphate. Starch + Orthophosphate <=> Amylose + D-Glucose 1-phosphate (R02111, EC 2.4.1.1). Catalysed by glycogen phosphorylase: DW352_26065; 4-alpha-glucanotransferase: malQ (DW352_26060).
(2) D-Glucose 1-phosphate <=> D-Glucose 6-phosphate (R08639, EC 5.4.2.2). Catalysed by phosphomannomutase / phosphoglucomutase: DW352_15975.

Reaction sequence 90 (genes listed for only part of it)
(1) Sedoheptulose 7-phosphate <=> D-glycero-alpha-D-manno-Heptose 7-phosphate (R09769, EC 5.3.1.28). Catalysed by D-sedoheptulose 7-phosphate isomerase: DW352_12770, DW352_26530.
(2) D-glycero-alpha-D-manno-Heptose 7-phosphate <=> D-glycero-alpha-D-manno-Heptose 1,7-bisphosphate. Reaction R09770. No gene is listed for this step.
(3) D-glycero-alpha-D-manno-Heptose 1,7-bisphosphate <=> D-glycero-alpha-D-manno-Heptose 1-phosphate. D-glycero-alpha-D-manno-Heptose 1,7-bisphosphate + H2O <=> D-glycero-alpha-D-manno-Heptose 1-phosphate + Orthophosphate (R09771, EC 3.1.3.83). Catalysed by D-glycero-D-manno-heptose 1,7-bisphosphate phosphatase: DW352_12805, DW352_26535.
(4) D-glycero-alpha-D-manno-Heptose 1-phosphate <=> GDP-D-glycero-alpha-D-manno-heptose. Reaction R09772. No gene is listed for this step.

Reaction sequence 91 (genes listed for only part of it)
(1) UDP-N-acetyl-alpha-D-glucosamine <=> UDP-N-acetyl-2-amino-2-deoxy-D-glucuronate. UDP-N-acetyl-alpha-D-glucosamine + 2 NAD+ + H2O <=> UDP-N-acetyl-2-amino-2-deoxy-D-glucuronate + 2 NADH + 2 H+ (R00421, EC 1.1.1.136). Catalysed by UDP-N-acetyl-D-glucosamine/UDP-N-acetyl-D-galactosamine dehydrogenase: DW352_00180.
(2) UDP-N-acetyl-2-amino-2-deoxy-D-glucuronate <=> UDP-N-acetyl-D-galactosaminuronic acid. Reaction R08706. No gene is listed for this step.
(3) From the substrate of step 1: UDP-N-acetyl-alpha-D-glucosamine <=> UDP-N-acetyl-D-galactosamine. Reaction R00418. No gene is listed for this step.
(4) UDP-N-acetyl-D-galactosamine <=> UDP-N-acetyl-D-galactosaminuronic acid. UDP-N-acetyl-D-galactosamine + 2 NAD+ + H2O <=> UDP-N-acetyl-D-galactosaminuronic acid + 2 NADH + 2 H+ (R06894, EC 1.1.1.-). Catalysed by UDP-N-acetyl-D-glucosamine/UDP-N-acetyl-D-galactosamine dehydrogenase: DW352_00180.

Further reactions
- (25R)-3alpha,7alpha,12alpha-Trihydroxy-5beta-cholestan-26-oyl-CoA <=> (25S)-3alpha,7alpha,12alpha-Trihydroxy-5beta-cholestan-26-oyl-CoA (R08734, EC 5.1.99.4). Catalysed by alpha-methylacyl-CoA racemase: DW352_05460.
- (25R)-3alpha,7alpha-Dihydroxy-5beta-cholestanoyl-CoA <=> (25S)-3alpha,7alpha-Dihydroxy-5beta-cholestanoyl-CoA (R08739, EC 5.1.99.4). Catalysed by alpha-methylacyl-CoA racemase: DW352_05460.
- Catechol <=> 2-Hydroxymuconate semialdehyde. Catechol + Oxygen <=> 2-Hydroxymuconate semialdehyde (R00816, EC 1.13.11.2). Catalysed by catechol 2,3-dioxygenase: DW352_08915.
- 2-Hydroxymuconate semialdehyde <=> 2-Hydroxymuconate. 2-Hydroxymuconate semialdehyde + NAD+ + H2O <=> 2-Hydroxymuconate + NADH + H+ (R02762, EC 1.2.1.85). Catalysed by aminomuconate-semialdehyde/2-hydroxymuconate-6-semialdehyde dehydrogenase: DW352_08830.
- 2-Hydroxymuconate <=> gamma-Oxalocrotonate (R03966, EC 5.3.2.6). Catalysed by 4-oxalocrotonate tautomerase: DW352_00405, DW352_03400.
- gamma-Oxalocrotonate <=> 2-Hydroxy-2,4-pentadienoate. gamma-Oxalocrotonate <=> 2-Hydroxy-2,4-pentadienoate + CO2 (R02602, EC 4.1.1.77). Catalysed by 2-oxo-3-hexenedioate decarboxylase: DW352_14620.
- 4-Methylcatechol <=> 2-Hydroxy-5-methyl-cis,cis-muconic semialdehyde. 4-Methylcatechol + Oxygen <=> 2-Hydroxy-5-methyl-cis,cis-muconic semialdehyde (R05295, EC 1.13.11.2). Catalysed by catechol 2,3-dioxygenase: DW352_08915.
- 2-Hydroxy-5-methyl-cis,cis-muconic semialdehyde <=> 2-Hydroxy-5-methyl-cis,cis-muconate. 2-Hydroxy-5-methyl-cis,cis-muconic semialdehyde + NAD+ + H2O <=> 2-Hydroxy-5-methyl-cis,cis-muconate + NADH + H+ (R05353, EC 1.2.1.85). Catalysed by aminomuconate-semialdehyde/2-hydroxymuconate-6-semialdehyde dehydrogenase: DW352_08830.
- 2-Hydroxy-5-methyl-cis,cis-muconate <=> 2-Oxo-5-methyl-cis-muconate (R05389, EC 5.3.2.6). Catalysed by 4-oxalocrotonate tautomerase: DW352_00405, DW352_03400.
- 2-Oxo-5-methyl-cis-muconate <=> 2-Hydroxy-cis-hex-2,4-dienoate. 2-Oxo-5-methyl-cis-muconate <=> 2-Hydroxy-cis-hex-2,4-dienoate + CO2 (R05374, EC 4.1.1.77). Catalysed by 2-oxo-3-hexenedioate decarboxylase: DW352_14620.
- Pyruvate <=> Phosphoenolpyruvate. ATP + Pyruvate + H2O <=> AMP + Phosphoenolpyruvate + Orthophosphate (R00199, EC 2.7.9.2). Catalysed by pyruvate, water dikinase: DW352_09810.
- 2-Oxoglutarate <=> L-Glutamate. L-Glutamate + NADP+ + H2O <=> 2-Oxoglutarate + Ammonia + NADPH + H+ (R00248, EC 1.4.1.13). Catalysed by glutamate synthase (NADPH) large chain: DW352_22935; glutamate synthase (NADPH) small chain: DW352_22930.
- 5'-Methylthioadenosine <=> S-Methyl-5-thio-D-ribose 1-phosphate. 5'-Methylthioadenosine + Orthophosphate <=> Adenine + S-Methyl-5-thio-D-ribose 1-phosphate (R01402, EC 2.4.2.28). Catalysed by 5'-methylthioadenosine phosphorylase: DW352_24260; purine-nucleoside/S-methyl-5'-thioadenosine phosphorylase / adenosine deaminase: pgeF.
- S-Methyl-5-thio-D-ribose 1-phosphate <=> S-Methyl-5-thio-D-ribulose 1-phosphate (R04420, EC 5.3.1.23). Catalysed by methylthioribose-1-phosphate isomerase: mtnA (DW352_17290).
- Geranylgeranyl diphosphate <=> Prephytoene diphosphate. 2 Geranylgeranyl diphosphate <=> Diphosphate + Prephytoene diphosphate (R02065, EC 2.5.1.32). Catalysed by 15-cis-phytoene synthase: DW352_06000.
- Prephytoene diphosphate <=> 15-cis-Phytoene. Prephytoene diphosphate <=> Diphosphate + 15-cis-Phytoene (R04218, EC 2.5.1.32). Catalysed by 15-cis-phytoene synthase: DW352_06000.
- trans-Anhydromevalonate 5-phosphate <=> Isopentenyl phosphate. trans-Anhydromevalonate 5-phosphate <=> Isopentenyl phosphate + CO2 (R12895, EC 4.1.1.126). Catalysed by flavin prenyltransferase: DW352_25810.
- 5-Methylphenazine-1-carboxylate <=> Pyocyanine. 5-Methylphenazine-1-carboxylate + NADH + Oxygen <=> Pyocyanine + NAD+ + CO2 + H2O (R11346, EC 1.14.13.218). Catalysed by 5-methylphenazine-1-carboxylate 1-monooxygenase: DW352_10025, DW352_21690, DW352_25500.
- 5-Oxopentanoate <=> Glutarate. 5-Oxopentanoate + NAD+ + H2O <=> Glutarate + NADH + H+ (R02401, EC 1.2.1.20). Catalysed by succinate-semialdehyde dehydrogenase / glutarate-semialdehyde dehydrogenase: DW352_16335, DW352_20990, DW352_21640.
- Glutarate <=> Glutaryl-CoA. Glutarate + Succinyl-CoA <=> Glutaryl-CoA + Succinate (R13035, EC 2.8.3.-). Catalysed by glutaryl-CoA transferase: DW352_13730.
- Glutaryl-CoA <=> Crotonoyl-CoA. Glutaryl-CoA + Electron-transferring flavoprotein <=> Crotonoyl-CoA + Reduced electron-transferring flavoprotein + CO2 (R02488, EC 1.3.8.6). Catalysed by glutaryl-CoA dehydrogenase: DW352_17305.
- 1,4-Dihydroxy-2-naphthoyl-CoA <=> 1,4-Dihydroxy-2-naphthoate. 1,4-Dihydroxy-2-naphthoyl-CoA + H2O <=> 1,4-Dihydroxy-2-naphthoate + CoA (R07262, EC 3.1.2.28). Catalysed by 1,4-dihydroxy-2-naphthoyl-CoA hydrolase: DW352_01170.
- L-Lysine <=> D-Lysine (R00460, EC 5.1.1.10). Catalysed by amino-acid racemase: DW352_16815.
- D-Lysine <=> 6-Amino-2-oxohexanoate (R13034). Catalysed by D-lysine oxidase: DW352_01430.
- Hydrogenobyrinate a,c diamide <=> Cob(II)yrinate a,c diamide. Hydrogenobyrinate a,c diamide + Cobalt ion + ATP + H2O <=> Cob(II)yrinate a,c diamide + Orthophosphate + ADP + H+ (R05227, EC 6.6.1.2). Catalysed by cobaltochelatase CobS: cobS (DW352_16640); cobaltochelatase CobT: cobT (DW352_16635).
- alpha-D-Glucose 6-phosphate <=> beta-D-Glucose 6-phosphate (R02739, EC 5.3.1.9). Catalysed by glucose-6-phosphate isomerase: DW352_24960.
- 2-Phosphoglycolate <=> Glycolate. 2-Phosphoglycolate + H2O <=> Glycolate + Orthophosphate (R01334, EC 3.1.3.18). Catalysed by phosphoglycolate phosphatase: DW352_03195, DW352_08965, DW352_13510.
- Glycolate + Oxygen <=> Glyoxylate + Hydrogen peroxide (R00475, EC 1.1.3.15). Catalysed by glycolate dehydrogenase FAD-linked subunit: DW352_10995; glycolate dehydrogenase FAD-binding subunit: DW352_10980; glycolate dehydrogenase iron-sulfur subunit: DW352_10970, DW352_11295.
- Glyoxylate + L-Glutamate <=> 2-Oxoglutarate + Glycine. Glycine + 2-Oxoglutarate <=> Glyoxylate + L-Glutamate (R00372, EC 2.6.1.44). Catalysed by alanine-glyoxylate transaminase / serine-glyoxylate transaminase / serine-pyruvate transaminase: DW352_20905.
- Glyoxylate <=> Glycine. L-Alanine + Glyoxylate <=> Pyruvate + Glycine (R00369, EC 2.6.1.44). Catalysed by alanine-glyoxylate transaminase / serine-glyoxylate transaminase / serine-pyruvate transaminase: DW352_20905.
- Glycine <=> Ammonia. Glycine + Tetrahydrofolate + NAD+ <=> 5,10-Methylenetetrahydrofolate + Ammonia + CO2 + NADH + H+ (R01221, EC 1.4.1.27). Catalysed by dihydrolipoyl dehydrogenase: lpdA, DW352_20055; glycine cleavage system H protein: DW352_11485.
- Demethylmenaquinol <=> Menaquinol. Demethylmenaquinol + S-Adenosyl-L-methionine <=> Menaquinol + S-Adenosyl-L-homocysteine (R09736, EC 2.1.1.163). Catalysed by demethylmenaquinone methyltransferase / 2-methoxy-6-polyprenyl-1,4-benzoquinol methylase: DW352_18760.
- Cob(II)yrinate a,c diamide <=> Adenosyl cobyrinate a,c diamide. 2 ATP + 2 Cob(II)yrinate a,c diamide + [Reduced NADPH---hemoprotein reductase] <=> 2 Triphosphate + 2 Adenosyl cobyrinate a,c diamide + [Oxidized NADPH---hemoprotein reductase] (R12184, EC 2.5.1.17). Catalysed by cob(I)alamin adenosyltransferase: DW352_22340.
- Dimethylbenzimidazole <=> N1-(5-Phospho-alpha-D-ribosyl)-5,6-dimethylbenzimidazole. Nicotinate D-ribonucleotide + Dimethylbenzimidazole <=> Nicotinate + N1-(5-Phospho-alpha-D-ribosyl)-5,6-dimethylbenzimidazole + H+ (R04148, EC 2.4.2.21). Catalysed by nicotinate-nucleotide--dimethylbenzimidazole phosphoribosyltransferase: cobT (DW352_00575).
- N1-(5-Phospho-alpha-D-ribosyl)-5,6-dimethylbenzimidazole <=> alpha-Ribazole. N1-(5-Phospho-alpha-D-ribosyl)-5,6-dimethylbenzimidazole + H2O <=> alpha-Ribazole + Orthophosphate (R04594, EC 3.1.3.73). Catalysed by alpha-ribazole phosphatase: DW352_00565.
- Adenosine-GDP-cobinamide + alpha-Ribazole <=> Cobamide coenzyme. Cobamide coenzyme + GMP <=> Adenosine-GDP-cobinamide + alpha-Ribazole (R05223, EC 2.7.8.26). Catalysed by adenosylcobinamide-GDP ribazoletransferase: cobS (DW352_00570).
- trans-Cinnamate <=> cis-3-(3-Carboxyethenyl)-3,5-cyclohexadiene-1,2-diol. trans-Cinnamate + Oxygen + NADH + H+ <=> cis-3-(3-Carboxyethenyl)-3,5-cyclohexadiene-1,2-diol + NAD+ (R06783, EC 1.14.12.19). Catalysed by 3-phenylpropionate/trans-cinnamate dioxygenase ferredoxin reductase component: DW352_12075; 3-phenylpropionate/trans-cinnamate dioxygenase ferredoxin component: DW352_11715, DW352_12355.
- trans-3-Hydroxycinnamate <=> trans-2,3-Dihydroxycinnamate. trans-3-Hydroxycinnamate + Oxygen + NADH + H+ <=> trans-2,3-Dihydroxycinnamate + H2O + NAD+ (R06787, EC 1.14.13.127). Catalysed by 3-(3-hydroxy-phenyl)propionate hydroxylase: DW352_01615, DW352_15530, DW352_20415.
- trans-2,3-Dihydroxycinnamate <=> 2-Hydroxy-6-ketononatrienedioate. trans-2,3-Dihydroxycinnamate + Oxygen <=> 2-Hydroxy-6-ketononatrienedioate (R06788, EC 1.13.11.16). Catalysed by 2,3-dihydroxyphenylpropionate 1,2-dioxygenase: DW352_21470.
- 4-Methylbenzyl alcohol <=> p-Tolualdehyde. 4-Methylbenzyl alcohol + NAD+ <=> p-Tolualdehyde + NADH + H+ (R05282, EC 1.1.1.90). Catalysed by aryl-alcohol dehydrogenase: DW352_05505.
- 2-Methylbenzyl alcohol <=> 2-Methylbenzaldehyde. 2-Methylbenzyl alcohol + NAD+ <=> 2-Methylbenzaldehyde + NADH + H+ (R05348, EC 1.1.1.90). Catalysed by aryl-alcohol dehydrogenase: DW352_05505.
- 3-Methylbenzyl alcohol <=> 3-Methylbenzaldehyde. 3-Methylbenzyl alcohol + NAD+ <=> 3-Methylbenzaldehyde + NADH + H+ (R05347, EC 1.1.1.90). Catalysed by aryl-alcohol dehydrogenase: DW352_05505.
- Coproporphyrin III <=> Fe-coproporphyrin III. Fe-coproporphyrin III + 2 H+ <=> Coproporphyrin III + Fe2+ (R11329, EC 4.99.1.9). Catalysed by protoporphyrin/coproporphyrin ferrochelatase: DW352_22895.
- L-Galactose <=> L-Galactono-1,4-lactone. L-Galactose + NAD+ <=> L-Galactono-1,4-lactone + NADH + H+ (R07675, EC 1.1.1.122). Catalysed by D-threo-aldose 1-dehydrogenase: DW352_15600.
- Oxaloacetate <=> L-Aspartate. L-Aspartate + 2-Oxoglutarate <=> Oxaloacetate + L-Glutamate (R00355, EC 2.6.1.1). Catalysed by aspartate aminotransferase: DW352_23965.
- Glycine <=> 5-Aminolevulinate. Succinyl-CoA + Glycine <=> 5-Aminolevulinate + CoA + CO2 (R00830, EC 2.3.1.37). Catalysed by 5-aminolevulinate synthase: hemA (DW352_14425).
- Anthraniloyl-CoA <=> 2-Methylquinolin-4-ol. Anthraniloyl-CoA + 2 Malonyl-CoA <=> 2-Methylquinolin-4-ol + 3 CO2 + 3 CoA (R12049, EC 2.3.1.-). Catalysed by acyl carrier protein: DW352_08320.
- Indoleglycerol phosphate <=> Indole. Indoleglycerol phosphate <=> Indole + D-Glyceraldehyde 3-phosphate (R02340, EC 4.2.1.20). Catalysed by tryptophan synthase alpha chain: DW352_18630; tryptophan synthase beta chain: trpB.
- Acetate <=> Acetyl-CoA. ATP + Acetate + CoA <=> AMP + Diphosphate + Acetyl-CoA (R00235, EC 6.2.1.1). Catalysed by acetyl-CoA synthetase: DW352_15500, acs (DW352_19365).
- L-Gulonate <=> L-Gulono-1,4-lactone. L-Gulono-1,4-lactone + H2O <=> L-Gulonate (R02933, EC 3.1.1.17). Catalysed by gluconolactonase: DW352_25590.
- 5,10-Methylenetetrahydrofolate <=> 5-Methyltetrahydrofolate. 5-Methyltetrahydrofolate + NAD+ <=> 5,10-Methylenetetrahydrofolate + NADH + H+ (R07168, EC 1.5.1.54). Catalysed by methylenetetrahydrofolate reductase (NADH): DW352_16290, DW352_17090, metF (DW352_23565).
- 2-Dehydro-3-deoxy-D-gluconate <=> 2-Dehydro-3-deoxy-6-phospho-D-gluconate. ATP + 2-Dehydro-3-deoxy-D-gluconate <=> ADP + 2-Dehydro-3-deoxy-6-phospho-D-gluconate (R01541, EC 2.7.1.45). Catalysed by 2-dehydro-3-deoxygluconokinase: DW352_22700.
- 6-Hydroxypseudooxynicotine <=> 2,6-Dihydroxypseudooxynicotine. 6-Hydroxypseudooxynicotine + Acceptor + H2O <=> 2,6-Dihydroxypseudooxynicotine + Reduced acceptor (R07514, EC 1.5.99.14). Catalysed by 6-hydroxypseudooxynicotine dehydrogenase subunit alpha: DW352_20520; 6-hydroxypseudooxynicotine dehydrogenase subunit gamma: DW352_11640, DW352_15740.
- 5,6-Dihydrouracil <=> 3-Ureidopropionate. 5,6-Dihydrouracil + H2O <=> 3-Ureidopropionate (R02269, EC 3.5.2.2). Catalysed by dihydropyrimidinase: DW352_01910, hydA (DW352_10320).
- (R)-5,6-Dihydrothymine <=> (R)-3-Ureidoisobutyrate. (R)-5,6-Dihydrothymine + H2O <=> (R)-3-Ureidoisobutyrate (R03055, EC 3.5.2.2). Catalysed by dihydropyrimidinase: DW352_01910, hydA.
- (S)-Malate <=> Glyoxylate. (S)-Malate + CoA <=> Acetyl-CoA + H2O + Glyoxylate (R00472, EC 2.3.3.9). Catalysed by malate synthase: DW352_05655.
- L-Threonine <=> 2-Oxobutanoate. L-Threonine <=> 2-Oxobutanoate + Ammonia (R00996, EC 4.3.1.19). Catalysed by threonine dehydratase: DW352_00495, DW352_06840.
- Ammonia <=> L-Glutamine. ATP + L-Glutamate + Ammonia <=> ADP + Orthophosphate + L-Glutamine (R00253, EC 6.3.1.2). Catalysed by glutamine synthetase: glnA (DW352_06470), DW352_06510, DW352_17495, DW352_22305.
- (2R)-3-Sulfolactate <=> 3-Sulfopyruvate. (2R)-3-Sulfolactate + NAD+ <=> 3-Sulfopyruvate + NADH + H+ (R07136, EC 1.1.1.337, 1.1.1.37). Catalysed by malate dehydrogenase: mdh; L-2-hydroxycarboxylate dehydrogenase (NAD+): DW352_16320.
- 3-Sulfopyruvate <=> Sulfoacetaldehyde. 3-Sulfopyruvate <=> Sulfoacetaldehyde + CO2 (R05774, EC 4.1.1.79). Catalysed by sulfopyruvate decarboxylase subunit alpha: DW352_25630.
- Propanoyl-CoA <=> Propenoyl-CoA. Electron-transferring flavoprotein + Propanoyl-CoA <=> Reduced electron-transferring flavoprotein + Propenoyl-CoA (R04432, EC 1.3.8.1). Catalysed by butyryl-CoA dehydrogenase: DW352_15880.
- 3-Oxopropanoate <=> Acetyl-CoA. 3-Oxopropanoate + CoA + NAD+ <=> Acetyl-CoA + CO2 + NADH + H+ (R00705, EC 1.2.1.18, 1.2.1.27). Catalysed by malonate-semialdehyde dehydrogenase (acetylating) / methylmalonate-semialdehyde dehydrogenase: mmsA (DW352_01690).
- 3-Oxopropanoate <=> Acetyl-CoA. 3-Oxopropanoate + CoA + NADP+ <=> Acetyl-CoA + CO2 + NADPH + H+ (R00706, EC 1.2.1.18). Catalysed by malonate-semialdehyde dehydrogenase (acetylating) / methylmalonate-semialdehyde dehydrogenase: mmsA.
- Reduced FMN <=> FMN. Reduced FMN + NAD+ <=> FMN + NADH + H+ (R05705, EC 1.5.1.39). Catalysed by FMN reductase [NAD(P)H]: DW352_21490.
- 5-Carboxymethyl-2-hydroxymuconate <=> 5-Carboxy-2-oxohept-3-enedioate (R04379, EC 5.3.3.10). Catalysed by 5-carboxymethyl-2-hydroxymuconate isomerase: DW352_12955.
- p-Cumate <=> cis-2,3-Dihydroxy-2,3-dihydro-p-cumate. p-Cumate + Oxygen + NADH + H+ <=> cis-2,3-Dihydroxy-2,3-dihydro-p-cumate + NAD+ (R05247, EC 1.14.12.25). Catalysed by p-cumate 2,3-dioxygenase ferredoxin component: DW352_11870.
- 2,3-Dihydroxy-p-cumate <=> 2-Hydroxy-3-carboxy-6-oxo-7-methylocta-2,4-dienoate. 2,3-Dihydroxy-p-cumate + Oxygen <=> 2-Hydroxy-3-carboxy-6-oxo-7-methylocta-2,4-dienoate (R05248, EC 1.13.11.-). Catalysed by 2,3-dihydroxy-p-cumate/2,3-dihydroxybenzoate 3,4-dioxygenase: DW352_25880, DW352_25885.
- (Z)-3-Ureidoacrylate peracid <=> (Z)-3-Peroxyaminoacrylate. (Z)-3-Ureidoacrylate peracid + H2O <=> (Z)-3-Peroxyaminoacrylate + Carbamate (R09947, EC 3.5.1.110). Catalysed by ureidoacrylate peracid hydrolase: DW352_08495, DW352_13830.
- L-Serine <=> Pyruvate. L-Serine <=> Pyruvate + Ammonia (R00220, EC 4.3.1.19). Catalysed by threonine dehydratase: DW352_00495, DW352_06840.
- 8-Amino-7-(carboxyamino)nonanoate <=> Dethiobiotin. 8-Amino-7-(carboxyamino)nonanoate + ATP <=> Dethiobiotin + ADP + Orthophosphate (R12934, EC 6.3.3.3). Catalysed by dethiobiotin synthetase: bioD.
- L-Histidine <=> Hercynine. L-Histidine + 3 S-Adenosyl-L-methionine + H+ <=> Hercynine + 3 S-Adenosyl-L-homocysteine (R01169, EC 2.1.1.44). Catalysed by L-histidine Nalpha-methyltransferase: egtD (DW352_11470).
- UDP-2-acetamido-2-deoxy-alpha-D-ribo-hex-3-uluronate <=> UDP-2-acetamido-3-amino-2,3-dideoxy-alpha-D-glucuronate. UDP-2-acetamido-2-deoxy-alpha-D-ribo-hex-3-uluronate + L-Glutamate <=> UDP-2-acetamido-3-amino-2,3-dideoxy-alpha-D-glucuronate + 2-Oxoglutarate (R10141, EC 2.6.1.98). Catalysed by UDP-2-acetamido-2-deoxy-ribo-hexuluronate aminotransferase: DW352_00210.
- 1D-myo-Inositol 3-phosphate <=> myo-Inositol. 1D-myo-Inositol 3-phosphate + H2O <=> myo-Inositol + Orthophosphate (R01187, EC 3.1.3.25). Catalysed by myo-inositol-1(or 4)-monophosphatase: DW352_11340, DW352_11795, DW352_25055.
- N-Acetylputrescine <=> N4-Acetylaminobutanal. N-Acetylputrescine + H2O + Oxygen <=> N4-Acetylaminobutanal + Ammonia + Hydrogen peroxide (R04025, EC 1.4.3.4). Catalysed by monoamine oxidase: DW352_15695.
- Dihydrolipoylprotein <=> Lipoylprotein. Dihydrolipoylprotein + NAD+ <=> Lipoylprotein + NADH + H+ (R03815, EC 1.8.1.4). Catalysed by dihydrolipoyl dehydrogenase: lpdA, DW352_20055.
- 1-Acyl-sn-glycerol 3-phosphate <=> Phosphatidate. Phosphatidate + CoA <=> 1-Acyl-sn-glycerol 3-phosphate + Acyl-CoA (R02241, EC 2.3.1.51). Catalysed by 1-acyl-sn-glycerol-3-phosphate acyltransferase: DW352_22440.
- Prephenate <=> Phenylpyruvate. Prephenate <=> Phenylpyruvate + H2O + CO2 (R01373, EC 4.2.1.51). Catalysed by prephenate dehydratase: DW352_15965.
- Phenylpyruvate <=> L-Phenylalanine. L-Phenylalanine + 2-Oxoglutarate <=> Phenylpyruvate + L-Glutamate (R00694, EC 2.6.1.1, 2.6.1.9). Catalysed by aspartate aminotransferase: DW352_23965; histidinol-phosphate aminotransferase: DW352_22465.
- Prephenate <=> 3-(4-Hydroxyphenyl)pyruvate. Prephenate + NAD+ <=> 3-(4-Hydroxyphenyl)pyruvate + CO2 + NADH + H+ (R01728, EC 1.3.1.12). Catalysed by cyclohexadieny/prephenate dehydrogenase: DW352_22460.
- Succinate semialdehyde <=> Succinate. Succinate semialdehyde + NAD+ + H2O <=> Succinate + NADH + H+ (R00713, EC 1.2.1.16). Catalysed by succinate-semialdehyde dehydrogenase / glutarate-semialdehyde dehydrogenase: DW352_16335, DW352_20990, DW352_21640.
- Succinate semialdehyde <=> Succinate. Succinate semialdehyde + NADP+ + H2O <=> Succinate + NADPH + H+ (R00714, EC 1.2.1.16, 1.2.1.79). Catalysed by succinate-semialdehyde dehydrogenase / glutarate-semialdehyde dehydrogenase: DW352_16335, DW352_20990, DW352_21640.
- L-Arogenate <=> L-Tyrosine. L-Arogenate + NAD+ <=> L-Tyrosine + CO2 + NADH + H+ (R00732, EC 1.3.1.43). Catalysed by cyclohexadieny/prephenate dehydrogenase: DW352_22460.
- Benzyl alcohol <=> Benzaldehyde. Benzyl alcohol + NAD+ <=> Benzaldehyde + NADH + H+ (R01763, EC 1.1.1.90). Catalysed by aryl-alcohol dehydrogenase: DW352_05505.
- 12,18-Didecarboxysiroheme <=> Fe-coproporphyrin III (R12001). Catalysed by Fe-coproporphyrin III synthase: DW352_17335.
- L-Ornithine <=> D-Ornithine (R00672, EC 5.1.1.10). Catalysed by amino-acid racemase: DW352_16815.
- L-Arogenate <=> L-Phenylalanine. L-Arogenate <=> L-Phenylalanine + H2O + CO2 (R00691, EC 4.2.1.51). Catalysed by prephenate dehydratase: DW352_15965.
- UDP-glucuronate <=> UDP-D-xylose. UDP-glucuronate <=> UDP-D-xylose + CO2 (R01384, EC 4.1.1.35). Catalysed by UDP-glucuronate decarboxylase: DW352_12795.
- L-Ornithine <=> Putrescine. L-Ornithine <=> Putrescine + CO2 (R00670, EC 4.1.1.17). Catalysed by ornithine decarboxylase: DW352_13240, DW352_22760.
- Nitrate <=> Nitrite. Nitrate + Hydroquinone <=> Nitrite + Quinone + H2O (R09497, EC 1.7.5.1). Catalysed by nitrate reductase / nitrite oxidoreductase, alpha subunit: DW352_20315; nitrate reductase / nitrite oxidoreductase, beta subunit: narH; nitrate reductase gamma subunit: narI.
- Thiosulfate <=> Tetrathionate. 2 Thiosulfate + 2 Ferricytochrome c <=> Tetrathionate + 2 Ferrocytochrome c (R00029, EC 1.8.2.2). Catalysed by thiosulfate dehydrogenase: DW352_17740.
- UDP-N-acetyl-alpha-D-glucosamine <=> UDP-N-acetyl-D-mannosamine (R00420, EC 5.1.3.14). Catalysed by UDP-N-acetylglucosamine 2-epimerase (non-hydrolysing): DW352_18430.
- Hexadecanoic acid <=> Palmitoyl-CoA. ATP + Hexadecanoic acid + CoA <=> AMP + Palmitoyl-CoA + Diphosphate (R01280, EC 6.2.1.3). Catalysed by long-chain-fatty-acid---CoA ligase: DW352_09535, DW352_14300, DW352_15465, DW352_22860.

The pathway described above: Metabolic pathways - Pseudolabrys taiwanensis
KEGG pathway ptaw01100
